One subsystem of Lactobacillus sakei strain FAM18311 (Tjmoutinho/Lactobacillus), a genome-scale metabolic model of Latilactobacillus sakei: 4 reactions and 3 genes.
The model file names no subsystems; reactions are grouped by the subsystem or pathway that their identifiers have in BiGG, VMH, KEGG or MetaCyc, so a group may be only a fragment of its pathway.

- H2O + H+ + Cyromazine <-> NH3 + N-Cyclopropylammeline in the cytosol. rxn04779 (EC 3.5.4.-), encoded by 1599__SBML_DOT8SBML_DOT__peg_._1066.
- H2O + H+ + N-Cyclopropylammeline <-> NH3 + N-Cyclopropylammelide in the cytosol. rxn04780 (EC 3.5.4.-), encoded by 1599__SBML_DOT8SBML_DOT__peg_._1066.
- H2O + H+ + N-Cyclopropylammelide <-> Cyanuric acid + Cyclopropylamine in the cytosol. rxn04781 (EC 3.5.4.-), encoded by 1599__SBML_DOT8SBML_DOT__peg_._1066.
- H2O + Biuret <-> NH3 + Allophanate in the cytosol. biuret amidohydrolase (EC 3.5.1.84), encoded by 1599__SBML_DOT8SBML_DOT__peg_._1083 or 1599__SBML_DOT8SBML_DOT__peg_._1571.

Genes: 1599__SBML_DOT8SBML_DOT__peg_._1066, 1599__SBML_DOT8SBML_DOT__peg_._1083, 1599__SBML_DOT8SBML_DOT__peg_._1571

Subsystem: Atrazine degradation